Microbial metabolism in diverse environments - Luteimonas granuli
KEGG pathway lug01120
Organism: Luteimonas granuli (Prokaryotes > Bacteria > other Gammaproteobacteria > Luteimonas)
Projected from a reference pathway through KEGG orthologs, so not all of it need apply to this organism.
Only part of this genome's gene assignments is listed here.
Class: Pathway map

## Denitrification, nitrate => nitrogen (module M00529, complete in this genome)
1) Nitrate <=> Nitrite. Nitrite + Acceptor + H2O <=> Nitrate + Reduced acceptor (R00798, EC 1.7.99.-). Catalysed by nitrate reductase (cytochrome): napA (FPZ22_10075).
- Alternative to step 1: Nitrate => Nitrite. 2 Ferrocytochrome + Nitrate <=> 2 Ferricytochrome + Nitrite + H2O (R03071, EC 1.9.6.1). Catalysed by nitrate reductase (cytochrome): napA.
2) Nitrite <=> Nitric oxide. Nitric oxide + H2O + Ferricytochrome c <=> Nitrite + Ferrocytochrome c + H+ (R00783, EC 1.7.2.1). Catalysed by nitrite reductase (NO-forming): nirK (FPZ22_03210); nitrite reductase (NO-forming) / hydroxylamine reductase: FPZ22_07680. Alternatively: Nitric oxide + H2O + Oxidized azurin <=> Nitrite + Reduced azurin + H+ (R00785, EC 1.7.2.1). Catalysed by nitrite reductase (NO-forming): nirK; nitrite reductase (NO-forming) / hydroxylamine reductase: FPZ22_07680.
3) Nitric oxide <=> Nitrous oxide. 2 Nitric oxide + 2 Ferrocytochrome c + 2 H+ <=> Nitrous oxide + 2 Ferricytochrome c + H2O (R00294, EC 1.7.2.5). Catalysed by nitric oxide reductase subunit C: FPZ22_05625.
4) Nitrous oxide <=> Nitrogen. Nitrogen + 2 Ferricytochrome c + H2O <=> Nitrous oxide + 2 Ferrocytochrome c + 2 H+ (R02804, EC 1.7.2.4). Catalysed by nitrous-oxide reductase: nosZ (FPZ22_06360).

## Methylcitrate cycle (module M00982, complete in this genome)
1) Oxaloacetate + Propanoyl-CoA <=> 2-Methylcitrate. 2-Methylcitrate + CoA <=> Propanoyl-CoA + Oxaloacetate + H2O (R00931, EC 2.3.3.5). Catalysed by 2-methylcitrate synthase: prpC (FPZ22_10900).
2) 2-Methylcitrate <=> 2-Methyl-trans-aconitate. 2-Methylcitrate <=> 2-Methyl-trans-aconitate + H2O (R11263, EC 4.2.1.117). Catalysed by 2-methylcitrate dehydratase (2-methyl-trans-aconitate forming): acnD (FPZ22_05675).
3) 2-Methyl-trans-aconitate <=> (Z)-But-2-ene-1,2,3-tricarboxylate (R11264, EC 5.3.3.-). Catalysed by 2-methylaconitate isomerase: prpF (FPZ22_05695).
4) (Z)-But-2-ene-1,2,3-tricarboxylate <=> (2S,3R)-3-Hydroxybutane-1,2,3-tricarboxylate. (2S,3R)-3-Hydroxybutane-1,2,3-tricarboxylate <=> (Z)-But-2-ene-1,2,3-tricarboxylate + H2O (R04425, EC 4.2.1.99). Catalysed by aconitate hydratase 2 / 2-methylisocitrate dehydratase: acnB (FPZ22_00225); aconitate hydratase A / 2-methylisocitrate dehydratase: acnA (FPZ22_00210).
5) (2S,3R)-3-Hydroxybutane-1,2,3-tricarboxylate <=> Succinate. (2S,3R)-3-Hydroxybutane-1,2,3-tricarboxylate <=> Pyruvate + Succinate (R00409, EC 4.1.3.30). Catalysed by isocitrate/methylisocitrate lyase: aceA (FPZ22_06665); methylisocitrate lyase: prpB (FPZ22_10895).
6) Succinate <=> Fumarate. Quinone + Succinate <=> Hydroquinone + Fumarate (R02164, EC 1.3.5.1). Catalysed by succinate dehydrogenase iron-sulfur subunit: FPZ22_02260; succinate dehydrogenase cytochrome b subunit: sdhC (FPZ22_02275); succinate dehydrogenase membrane anchor subunit: sdhD (FPZ22_02270).
7) Fumarate <=> (S)-Malate. (S)-Malate <=> Fumarate + H2O (R01082, EC 4.2.1.2). Catalysed by fumarate hydratase, class II: FPZ22_13250.
8) (S)-Malate <=> Oxaloacetate. Reaction R00342 or R00361.

## Reductive citrate cycle (Arnon-Buchanan cycle) (module M00173, partly present)
1) Acetyl-CoA <=> Pyruvate. 2 Reduced ferredoxin + Acetyl-CoA + CO2 + 2 H+ <=> 2 Oxidized ferredoxin + Pyruvate + CoA (R01196, EC 1.2.7.11). Catalysed by 2-oxoglutarate/2-oxoacid ferredoxin oxidoreductase subunit alpha: FPZ22_09195; 2-oxoglutarate/2-oxoacid ferredoxin oxidoreductase subunit beta: FPZ22_09200.
2) Pyruvate <=> Phosphoenolpyruvate. ATP + Pyruvate + H2O <=> AMP + Phosphoenolpyruvate + Orthophosphate (R00199, EC 2.7.9.2). Catalysed by pyruvate, water dikinase: ppsA (FPZ22_01125).
3) Phosphoenolpyruvate <=> Oxaloacetate. Reaction R00345.
4) Oxaloacetate <=> (S)-Malate. Reaction R00342.
5) (S)-Malate <=> Fumarate. Reaction R01082 (FPZ22_13250), as in step 7 of module M00982.
6) Fumarate <=> Succinate. Reaction R02164 (FPZ22_02260, sdhC, sdhD), as in step 6 of module M00982.
7) Succinate <=> Succinyl-CoA. ATP + Succinate + CoA <=> ADP + Orthophosphate + Succinyl-CoA (R00405, EC 6.2.1.5). Catalysed by succinyl-CoA synthetase alpha subunit: sucD (FPZ22_09940); succinyl-CoA synthetase beta subunit: sucC (FPZ22_09935).
8) Succinyl-CoA <=> 2-Oxoglutarate. 2 Reduced ferredoxin + Succinyl-CoA + CO2 + 2 H+ <=> 2 Oxidized ferredoxin + 2-Oxoglutarate + CoA (R01197, EC 1.2.7.11, 1.2.7.3). Catalysed by 2-oxoglutarate/2-oxoacid ferredoxin oxidoreductase subunit alpha: FPZ22_09195; 2-oxoglutarate/2-oxoacid ferredoxin oxidoreductase subunit beta: FPZ22_09200.
9) 2-Oxoglutarate <=> Isocitrate. Isocitrate + NADP+ <=> 2-Oxoglutarate + CO2 + NADPH + H+ (R00267, EC 1.1.1.42). Catalysed by isocitrate dehydrogenase: icd (FPZ22_07565).
10) Isocitrate <=> cis-Aconitate. Isocitrate <=> cis-Aconitate + H2O (R01900, EC 4.2.1.3). Catalysed by aconitate hydratase 2 / 2-methylisocitrate dehydratase: acnB; aconitate hydratase A / 2-methylisocitrate dehydratase: acnA.
11) cis-Aconitate <=> Citrate. Citrate <=> cis-Aconitate + H2O (R01325, EC 4.2.1.3). Catalysed by aconitate hydratase 2 / 2-methylisocitrate dehydratase: acnB; aconitate hydratase A / 2-methylisocitrate dehydratase: acnA.
12) Citrate <=> (3S)-Citryl-CoA. Reaction R01322.
13) (3S)-Citryl-CoA <=> Oxaloacetate + Acetyl-CoA. Reaction R00354.

## Reductive pentose phosphate cycle (Calvin cycle) (module M00165, partly present)
1) CO2 + D-Ribulose 1,5-bisphosphate <=> 3-Phospho-D-glycerate. Reaction R00024.
2) 3-Phospho-D-glycerate <=> 3-Phospho-D-glyceroyl phosphate. ATP + 3-Phospho-D-glycerate <=> ADP + 3-Phospho-D-glyceroyl phosphate (R01512, EC 2.7.2.3). Catalysed by phosphoglycerate kinase: FPZ22_04895.
3) 3-Phospho-D-glyceroyl phosphate <=> D-Glyceraldehyde 3-phosphate. D-Glyceraldehyde 3-phosphate + Orthophosphate + NAD+ <=> 3-Phospho-D-glyceroyl phosphate + NADH + H+ (R01061, EC 1.2.1.12). Catalysed by glyceraldehyde 3-phosphate dehydrogenase (phosphorylating): gap (FPZ22_09565).
4) D-Glyceraldehyde 3-phosphate <=> Glycerone phosphate (R01015, EC 5.3.1.1). Catalysed by triosephosphate isomerase (TIM): FPZ22_12780.
5) D-Glyceraldehyde 3-phosphate + Glycerone phosphate <=> D-Fructose 1,6-bisphosphate. D-Fructose 1,6-bisphosphate <=> Glycerone phosphate + D-Glyceraldehyde 3-phosphate (R01068, EC 4.1.2.13). Catalysed by fructose-bisphosphate aldolase, class I: FPZ22_04885.
6) D-Fructose 1,6-bisphosphate <=> D-Fructose 6-phosphate. D-Fructose 1,6-bisphosphate + H2O <=> D-Fructose 6-phosphate + Orthophosphate (R00762, EC 3.1.3.11). Catalysed by fructose-1,6-bisphosphatase I: FPZ22_07370.
7) D-Fructose 6-phosphate + D-Glyceraldehyde 3-phosphate <=> D-Erythrose 4-phosphate + D-Xylulose 5-phosphate (R01067, EC 2.2.1.1). Catalysed by transketolase: tkt (FPZ22_09515).
8) D-Erythrose 4-phosphate + Glycerone phosphate <=> Sedoheptulose 1,7-bisphosphate. Sedoheptulose 1,7-bisphosphate <=> Glycerone phosphate + D-Erythrose 4-phosphate (R01829, EC 4.1.2.13). Catalysed by fructose-bisphosphate aldolase, class I: FPZ22_04885.
9) From the product of step 7: D-Erythrose 4-phosphate + D-Fructose 6-phosphate <=> Sedoheptulose 7-phosphate + D-Glyceraldehyde 3-phosphate. Reaction R08575.
10) From the product of step 8: Sedoheptulose 1,7-bisphosphate <=> Sedoheptulose 7-phosphate. Reaction R01845.
11) Sedoheptulose 7-phosphate + D-Glyceraldehyde 3-phosphate <=> D-Ribose 5-phosphate + D-Xylulose 5-phosphate (R01641, EC 2.2.1.1). Catalysed by transketolase: tkt.
12) D-Ribose 5-phosphate <=> D-Ribulose 5-phosphate (R01056, EC 5.3.1.6). Catalysed by ribose 5-phosphate isomerase A: rpiA (FPZ22_09325).
13) From the product of step 11: D-Xylulose 5-phosphate <=> D-Ribulose 5-phosphate. Reaction R01529.
14) D-Ribulose 5-phosphate <=> D-Ribulose 1,5-bisphosphate. Reaction R01523.

## Further reactions
- Acetyl-CoA <=> Malonyl-CoA. ATP + Acetyl-CoA + HCO3- <=> ADP + Orthophosphate + Malonyl-CoA (R00742, EC 6.4.1.2). Catalysed by acetyl-CoA carboxylase, biotin carboxylase subunit: accC (FPZ22_05420); acetyl-CoA carboxylase carboxyl transferase subunit beta: FPZ22_12765.
- (S)-3-Hydroxybutanoyl-CoA <=> Acetoacetyl-CoA. (S)-3-Hydroxybutanoyl-CoA + NAD+ <=> Acetoacetyl-CoA + NADH + H+ (R01975, EC 1.1.1.35). Catalysed by 3-hydroxyacyl-CoA dehydrogenase: FPZ22_01265.
- Acetoacetyl-CoA <=> Acetyl-CoA. 2 Acetyl-CoA <=> CoA + Acetoacetyl-CoA (R00238, EC 2.3.1.9). Catalysed by acetyl-CoA C-acetyltransferase: FPZ22_12110.
- Acetoacetyl-CoA <=> (R)-3-Hydroxybutanoyl-CoA. (R)-3-Hydroxybutanoyl-CoA + NADP+ <=> Acetoacetyl-CoA + NADPH + H+ (R01977, EC 1.1.1.36). Catalysed by acetoacetyl-CoA reductase: phbB (FPZ22_01100).
- Oxaloacetate + Acetyl-CoA <=> Citrate. Citrate + CoA <=> Acetyl-CoA + H2O + Oxaloacetate (R00351, EC 2.3.3.5). Catalysed by 2-methylcitrate synthase: prpC.
- Isocitrate <=> Oxalosuccinate. Isocitrate + NADP+ <=> Oxalosuccinate + NADPH + H+ (R01899, EC 1.1.1.42). Catalysed by isocitrate dehydrogenase: icd.
- Oxalosuccinate <=> 2-Oxoglutarate. Oxalosuccinate <=> 2-Oxoglutarate + CO2 (R00268, EC 1.1.1.42). Catalysed by isocitrate dehydrogenase: icd.
- L-Lysine <=> D-Lysine (R00460, EC 5.1.1.10). Catalysed by amino-acid racemase: alr (FPZ22_06115).
- D-Glucono-1,5-lactone 6-phosphate <=> 6-Phospho-D-gluconate. D-Glucono-1,5-lactone 6-phosphate + H2O <=> 6-Phospho-D-gluconate (R02035, EC 3.1.1.31). Catalysed by 6-phosphogluconolactonase: pgl (FPZ22_13130).
- Acetyl phosphate <=> Acetyl-CoA. Acetyl-CoA + Orthophosphate <=> CoA + Acetyl phosphate (R00230, EC 2.3.1.8). Catalysed by phosphate acetyltransferase: FPZ22_05660.
- Acetate <=> Acetyl-CoA. ATP + Acetate + CoA <=> AMP + Diphosphate + Acetyl-CoA (R00235, EC 6.2.1.1). Catalysed by acetyl-CoA synthetase: acs (FPZ22_07965).
- 10-Formyltetrahydrofolate <=> 5,10-Methenyltetrahydrofolate. 5,10-Methenyltetrahydrofolate + H2O <=> 10-Formyltetrahydrofolate + H+ (R01655, EC 3.5.4.9). Catalysed by methylenetetrahydrofolate dehydrogenase (NADP+) / methenyltetrahydrofolate cyclohydrolase: folD (FPZ22_01210).
- 5,10-Methenyltetrahydrofolate <=> 5,10-Methylenetetrahydrofolate. 5,10-Methylenetetrahydrofolate + NADP+ <=> 5,10-Methenyltetrahydrofolate + NADPH (R01220, EC 1.5.1.5). Catalysed by methylenetetrahydrofolate dehydrogenase (NADP+) / methenyltetrahydrofolate cyclohydrolase: folD.
- 5,10-Methylenetetrahydrofolate <=> 5-Methyltetrahydrofolate. 5-Methyltetrahydrofolate + NAD+ <=> 5,10-Methylenetetrahydrofolate + NADH + H+ (R07168, EC 1.5.1.54). Catalysed by methylenetetrahydrofolate reductase (NADH): metF (FPZ22_04770).
- Sulfate <=> Adenylyl sulfate. ATP + Sulfate <=> Diphosphate + Adenylyl sulfate (R00529, EC 2.7.7.4). Catalysed by bifunctional enzyme CysN/CysC: cysC (FPZ22_04235); sulfate adenylyltransferase subunit 2: cysD (FPZ22_04240).
- Adenylyl sulfate <=> 3'-Phosphoadenylyl sulfate. ATP + Adenylyl sulfate <=> ADP + 3'-Phosphoadenylyl sulfate (R00509, EC 2.7.1.25). Catalysed by bifunctional enzyme CysN/CysC: cysC.
- (S)-Malate <=> Glyoxylate. (S)-Malate + CoA <=> Acetyl-CoA + H2O + Glyoxylate (R00472, EC 2.3.3.9). Catalysed by malate synthase: FPZ22_06670.
- Pyruvate <=> Phosphoenolpyruvate. ATP + Pyruvate <=> ADP + Phosphoenolpyruvate (R00200, EC 2.7.1.40). Catalysed by pyruvate kinase: pyk (FPZ22_04890).
- Pyruvate <=> Acetyl-CoA. Pyruvate + CoA + NAD+ <=> Acetyl-CoA + CO2 + NADH + H+ (R00209, EC 1.2.1.104). Catalysed by pyruvate dehydrogenase E1 component: aceE (FPZ22_06070); dihydrolipoyl dehydrogenase: lpdA (FPZ22_05970), lpdA (FPZ22_13215).
- Oxaloacetate <=> Phosphoenolpyruvate. GTP + Oxaloacetate <=> GDP + Phosphoenolpyruvate + CO2 (R00431, EC 4.1.1.32). Catalysed by phosphoenolpyruvate carboxykinase (GTP): FPZ22_04630.
- Oxaloacetate <=> Phosphoenolpyruvate. ITP + Oxaloacetate <=> IDP + Phosphoenolpyruvate + CO2 (R00726, EC 4.1.1.32). Catalysed by phosphoenolpyruvate carboxykinase (GTP): FPZ22_04630.
- 2-Oxoglutarate <=> Succinyl-CoA. 2-Oxoglutarate + CoA + NAD+ <=> Succinyl-CoA + CO2 + NADH + H+ (R08549, EC 1.2.1.105). Catalysed by 2-oxoglutarate dehydrogenase E1 component: FPZ22_13225; dihydrolipoyl dehydrogenase: lpdA; 2-oxoglutarate dehydrogenase E2 component (dihydrolipoamide succinyltransferase): sucB (FPZ22_13220).
- L-Glutamate <=> L-Glutamyl-tRNA(Glu). tRNA(Glu) + L-Glutamate + ATP <=> L-Glutamyl-tRNA(Glu) + Diphosphate + AMP (R05578, EC 6.1.1.17). Catalysed by glutamyl-tRNA synthetase: gltX (FPZ22_11010).
- (S)-4-Amino-5-oxopentanoate <=> 5-Aminolevulinate. 5-Aminolevulinate <=> (S)-4-Amino-5-oxopentanoate (R02272, EC 5.4.3.8). Catalysed by glutamate-1-semialdehyde 2,1-aminomutase: hemL (FPZ22_09280).
- 5-Aminolevulinate <=> Porphobilinogen. 2 5-Aminolevulinate <=> Porphobilinogen + 2 H2O (R00036, EC 4.2.1.24). Catalysed by porphobilinogen synthase: hemB (FPZ22_08040).
- Porphobilinogen <=> Hydroxymethylbilane. 4 Porphobilinogen + H2O <=> Hydroxymethylbilane + 4 Ammonia (R00084, EC 2.5.1.61). Catalysed by hydroxymethylbilane synthase: hemC (FPZ22_08580).
- Hydroxymethylbilane <=> Uroporphyrinogen III. Hydroxymethylbilane <=> Uroporphyrinogen III + H2O (R03165, EC 4.2.1.75). Catalysed by uroporphyrinogen-III synthase: FPZ22_06835.
- Isocitrate <=> Glyoxylate. Isocitrate <=> Succinate + Glyoxylate (R00479, EC 4.1.3.1). Catalysed by isocitrate/methylisocitrate lyase: aceA.
- 3-Phospho-D-glycerate <=> 3-Phosphonooxypyruvate. 3-Phospho-D-glycerate + NAD+ <=> 3-Phosphonooxypyruvate + NADH + H+ (R01513, EC 1.1.1.95). Catalysed by D-3-phosphoglycerate dehydrogenase / 2-oxoglutarate reductase: serA (FPZ22_12025).
- L-Serine <=> O-Acetyl-L-serine. L-Serine + Acetyl-CoA <=> O-Acetyl-L-serine + CoA (R00586, EC 2.3.1.30). Catalysed by serine O-acetyltransferase: FPZ22_02675.
- Hydrogen sulfide + O-Acetyl-L-serine <=> Acetate + L-Cysteine. O-Acetyl-L-serine + Hydrogen sulfide <=> L-Cysteine + Acetate (R00897, EC 2.5.1.47). Catalysed by cysteine synthase: FPZ22_09520.
- 4-Maleylacetoacetate <=> 4-Fumarylacetoacetate (R03181, EC 5.2.1.2). Catalysed by maleylacetoacetate isomerase: maiA (FPZ22_05175).
- Formate <=> CO2. Formate + NAD+ <=> H+ + CO2 + NADH (R00519, EC 1.17.1.9). Catalysed by formate dehydrogenase major subunit: fdnG (FPZ22_12535); formate dehydrogenase iron-sulfur subunit: fdxH (FPZ22_12530).
- S-Formylglutathione <=> Formate. S-Formylglutathione + H2O <=> Formate + Glutathione (R00527, EC 3.1.2.12). Catalysed by S-formylglutathione hydrolase: fghA (FPZ22_06225).
- 3-Hydroxypimeloyl-CoA <=> 3-Oxopimeloyl-CoA. 3-Hydroxypimeloyl-CoA + NAD+ <=> 3-Oxopimeloyl-CoA + NADH + H+ (R05305, EC 1.1.1.35). Catalysed by 3-hydroxyacyl-CoA dehydrogenase: FPZ22_01265.
- Ammonia <=> L-Glutamine. ATP + L-Glutamate + Ammonia <=> ADP + Orthophosphate + L-Glutamine (R00253, EC 6.3.1.2). Catalysed by glutamine synthetase: glnA (FPZ22_06925).
- 3'-Phosphoadenylyl sulfate <=> Adenylyl sulfate. 3'-Phosphoadenylyl sulfate + H2O <=> Adenylyl sulfate + Orthophosphate (R00508, EC 3.1.3.7). Catalysed by 3'(2'), 5'-bisphosphate nucleotidase: cysQ (FPZ22_10315).
- UDP-glucose <=> UDP-glucuronate. UDP-glucose + H2O + 2 NAD+ <=> UDP-glucuronate + 2 NADH + 2 H+ (R00286, EC 1.1.1.22). Catalysed by UDPglucose 6-dehydrogenase: FPZ22_13295.
- Ethanol <=> Acetaldehyde. Ethanol + NADP+ <=> Acetaldehyde + NADPH + H+ (R00746, EC 1.1.1.2). Catalysed by alcohol dehydrogenase (NADP+): FPZ22_03740.
- D-Fructose 1-phosphate <=> Glycerone phosphate. D-Fructose 1-phosphate <=> Glycerone phosphate + D-Glyceraldehyde (R02568, EC 4.1.2.13). Catalysed by fructose-bisphosphate aldolase, class I: FPZ22_04885.
- beta-D-Glucose <=> beta-D-Glucose 6-phosphate. ATP + beta-D-Glucose <=> ADP + beta-D-Glucose 6-phosphate (R01600, EC 2.7.1.2). Catalysed by glucokinase: FPZ22_08225.
- alpha-D-Glucose <=> alpha-D-Glucose 6-phosphate. ATP + alpha-D-Glucose <=> ADP + alpha-D-Glucose 6-phosphate (R01786, EC 2.7.1.2). Catalysed by glucokinase: FPZ22_08225.
- D-Glucose 1-phosphate <=> alpha-D-Glucose 6-phosphate (R00959, EC 5.4.2.2). Catalysed by phosphomannomutase / phosphoglucomutase: FPZ22_06590.
- Pyridoxamine <=> Pyridoxal. Pyridoxamine + H2O + Oxygen <=> Pyridoxal + Ammonia + Hydrogen peroxide (R01710, EC 1.4.3.5). Catalysed by pyridoxamine 5'-phosphate oxidase: pdxH (FPZ22_04510).
- Pyridoxine <=> Pyridoxal. Pyridoxine + Oxygen <=> Pyridoxal + Hydrogen peroxide (R01711, EC 1.4.3.5). Catalysed by pyridoxamine 5'-phosphate oxidase: pdxH.
- N-Succinyl-LL-2,6-diaminoheptanedioate <=> LL-2,6-Diaminoheptanedioate. N-Succinyl-LL-2,6-diaminoheptanedioate + H2O <=> Succinate + LL-2,6-Diaminoheptanedioate (R02734, EC 3.5.1.18). Catalysed by succinyl-diaminopimelate desuccinylase: dapE (FPZ22_01560).
- 3-Hydroxy-3-(4-methylpent-3-en-1-yl)glutaryl-CoA <=> 7-Methyl-3-oxo-6-octenoyl-CoA. 3-Hydroxy-3-(4-methylpent-3-en-1-yl)glutaryl-CoA <=> 7-Methyl-3-oxo-6-octenoyl-CoA + Acetate (R08090, EC 4.1.3.4). Catalysed by hydroxymethylglutaryl-CoA lyase: FPZ22_12065.
- O-Phospho-L-serine <=> 3-Phosphonooxypyruvate. O-Phospho-L-serine + 2-Oxoglutarate <=> 3-Phosphonooxypyruvate + L-Glutamate (R04173, EC 2.6.1.52). Catalysed by phosphoserine aminotransferase: serC (FPZ22_01435).
- 2,3,4,5-Tetrahydrodipicolinate <=> N-Succinyl-2-L-amino-6-oxoheptanedioate. Succinyl-CoA + 2,3,4,5-Tetrahydrodipicolinate + H2O <=> CoA + N-Succinyl-2-L-amino-6-oxoheptanedioate (R04365, EC 2.3.1.117). Catalysed by 2,3,4,5-tetrahydropyridine-2,6-dicarboxylate N-succinyltransferase: dapD (FPZ22_01570).
- N-Succinyl-LL-2,6-diaminoheptanedioate <=> N-Succinyl-2-L-amino-6-oxoheptanedioate. N-Succinyl-LL-2,6-diaminoheptanedioate + 2-Oxoglutarate <=> N-Succinyl-2-L-amino-6-oxoheptanedioate + L-Glutamate (R04475, EC 2.6.1.17). Catalysed by acetylornithine/N-succinyldiaminopimelate aminotransferase: FPZ22_09275.
- Trimethylamine N-oxide <=> Trimethylamine. Trimethylamine + NADPH + H+ + Oxygen <=> Trimethylamine N-oxide + NADP+ + H2O (R05623, EC 1.14.13.148). Catalysed by trimethylamine monooxygenase: FPZ22_13350.

## Modules complete in this genome
- Denitrification, nitrate => nitrogen (M00529)
- Phosphate acetyltransferase-acetate kinase pathway, acetyl-CoA => acetate (M00579)
- Methylcitrate cycle (M00982)

## Related pathways
- Glycolysis / Gluconeogenesis; Citrate cycle (TCA cycle); Pentose phosphate pathway; Fructose and mannose metabolism; Ascorbate and aldarate metabolism; Purine metabolism; Glycine, serine and threonine metabolism; Lysine biosynthesis; Lysine degradation; Tyrosine metabolism; Phenylalanine metabolism; Chlorocyclohexane and chlorobenzene degradation; Benzoate degradation; Fluorobenzoate degradation; Inositol phosphate metabolism; Pyruvate metabolism; Toluene degradation; Chloroalkane and chloroalkene degradation; Naphthalene degradation; Glyoxylate and dicarboxylate metabolism; Nitrotoluene degradation; Styrene degradation; Methane metabolism; Carbon fixation by Calvin cycle; Other carbon fixation pathways; Vitamin B6 metabolism; Nicotinate and nicotinamide metabolism; Pinene, camphor and geraniol degradation; Nitrogen metabolism; Sulfur metabolism; Caprolactam degradation
